Pathway: beta-Alanine metabolism - Pseudomonas aeruginosa PAO581
KEGG pathway paeo00410
Organism: Pseudomonas aeruginosa PAO581 (Prokaryotes > Bacteria > other Gammaproteobacteria > Pseudomonas)
Derived from the reference map by orthology, which does not show that the pathway is active here.
Class: Metabolism > Metabolism of other amino acids

Pyrimidine degradation, uracil => beta-alanine, thymine => 3-aminoisobutanoate (module M00046, complete in this genome)
1) Uracil <=> 5,6-Dihydrouracil. 5,6-Dihydrouracil + NAD+ <=> Uracil + NADH + H+ (R00977, EC 1.3.1.1). Catalysed by dihydropyrimidine dehydrogenase (NAD+) subunit PreT: M801_451; dihydropyrimidine dehydrogenase (NAD+) subunit PreA: M801_450.
2) 5,6-Dihydrouracil <=> 3-Ureidopropionate. 5,6-Dihydrouracil + H2O <=> 3-Ureidopropionate (R02269, EC 3.5.2.2). Catalysed by dihydropyrimidinase: hydA (M801_452).
3) 3-Ureidopropionate <=> beta-Alanine. 3-Ureidopropionate + H2O <=> beta-Alanine + CO2 + Ammonia (R00905, EC 3.5.1.6). Catalysed by beta-ureidopropionase / N-carbamoyl-L-amino-acid hydrolase: M801_454.
4) New starting compound: Thymine => (R)-5,6-Dihydrothymine. (R)-5,6-Dihydrothymine + NAD+ <=> Thymine + NADH + H+ (R11026, EC 1.3.1.1). Catalysed by dihydropyrimidine dehydrogenase (NAD+) subunit PreT: M801_451; dihydropyrimidine dehydrogenase (NAD+) subunit PreA: M801_450.
5) (R)-5,6-Dihydrothymine => (R)-3-Ureidoisobutyrate. (R)-5,6-Dihydrothymine + H2O <=> (R)-3-Ureidoisobutyrate (R03055, EC 3.5.2.2). Catalysed by dihydropyrimidinase: hydA.
6) (R)-3-Ureidoisobutyrate => (R)-3-Amino-2-methylpropanoate. (R)-3-Ureidoisobutyrate + H2O <=> (R)-3-Amino-2-methylpropanoate + CO2 + Ammonia (R04666, EC 3.5.1.6). Catalysed by beta-ureidopropionase / N-carbamoyl-L-amino-acid hydrolase: M801_454.

Further reactions
- Propanoyl-CoA <=> Propenoyl-CoA. Electron-transferring flavoprotein + Propanoyl-CoA <=> Reduced electron-transferring flavoprotein + Propenoyl-CoA (R04432, EC 1.3.8.1). Catalysed by butyryl-CoA dehydrogenase: M801_2490.
- Propenoyl-CoA <=> 3-Hydroxypropionyl-CoA. 3-Hydroxypropionyl-CoA <=> Propenoyl-CoA + H2O (R03045, EC 4.2.1.17). Catalysed by enoyl-CoA hydratase: M801_1673, M801_3580; 3-hydroxyacyl-CoA dehydrogenase / enoyl-CoA hydratase / 3-hydroxybutyryl-CoA epimerase: M801_1784; 3-hydroxyacyl-CoA dehydrogenase / enoyl-CoA hydratase / 3-hydroxybutyryl-CoA epimerase / enoyl-CoA isomerase: fadB (M801_2985).
- 3-Oxopropanoate => Acetyl-CoA. 3-Oxopropanoate + CoA + NAD+ <=> Acetyl-CoA + CO2 + NADH + H+ (R00705, EC 1.2.1.18, 1.2.1.27). Catalysed by malonate-semialdehyde dehydrogenase (acetylating) / methylmalonate-semialdehyde dehydrogenase: mmsA (M801_771), mmsA (M801_136), mmsA (M801_3559).
- 3-Oxopropanoate => Acetyl-CoA. 3-Oxopropanoate + CoA + NADP+ <=> Acetyl-CoA + CO2 + NADPH + H+ (R00706, EC 1.2.1.18). Catalysed by malonate-semialdehyde dehydrogenase (acetylating) / methylmalonate-semialdehyde dehydrogenase: mmsA.
- 3-Oxopropanoate <=> beta-Alanine. L-Alanine + 3-Oxopropanoate <=> Pyruvate + beta-Alanine (R00907, EC 2.6.1.18). Catalysed by beta-alanine--pyruvate transaminase: M801_5358, M801_138.
- beta-Alanine => Pantothenate. ATP + (R)-Pantoate + beta-Alanine <=> AMP + Diphosphate + Pantothenate (R02473, EC 6.3.2.1). Catalysed by pantoate--beta-alanine ligase: panC (M801_4759).
- L-Aspartate => beta-Alanine. L-Aspartate <=> beta-Alanine + CO2 (R00489, EC 4.1.1.11). Catalysed by aspartate 1-decarboxylase: panD (M801_4760).
- 3-Aminopropanal => beta-Alanine. 3-Aminopropanal + NAD+ + H2O <=> beta-Alanine + NADH + H+ (R00904, EC 1.2.1.3). Catalysed by aldehyde dehydrogenase (NAD+): M801_4934.
- Spermidine => 1,3-Diaminopropane + 4-Aminobutyraldehyde. Spermidine + Oxygen + H2O <=> 1,3-Diaminopropane + 4-Aminobutyraldehyde + Hydrogen peroxide (R01914, EC 1.5.99.6). Catalysed by spermidine dehydrogenase: M801_3702.
- 4-Aminobutyraldehyde => 4-Aminobutanoate. 4-Aminobutyraldehyde + NAD+ + H2O <=> 4-Aminobutanoate + NADH + H+ (R02549, EC 1.2.1.3). Catalysed by aldehyde dehydrogenase (NAD+): M801_4934.

Modules complete in this genome
- Pyrimidine degradation, uracil => beta-alanine, thymine => 3-aminoisobutanoate (M00046)
